Genome-scale model of Yarrowia lipolytica W29 (Wheeldon-Lab/iyali26_gem): Fatty acid degradation
Organism: Yarrowia lipolytica
95 reactions and 20 genes.

reaction | equation | compartment | EC | gene rule | PMID
R79: acetyl-CoA C-acyltransferase (palmitoyl-CoA) | 3-oxooctadecanoyl-CoA + CoA -> acetyl-CoA + palmitoyl-CoA | peroxisome | 2.3.1.16 | YALI1_E22238g [YALI1E22238g] | -
R100: acyl-CoA oxidase (hexadecanoyl-CoA) | palmitoyl-CoA + oxygen -> hydrogen peroxide + hexadec-2-enoyl-CoA | peroxisome | 1.3.3.6 | COBRAProtein99 [YALI1D32754g] | -
R97: acyl-CoA oxidase (decanoyl-CoA) | decanoyl-CoA + oxygen -> hydrogen peroxide + trans-dec-2-enoyl-CoA | peroxisome | 1.3.3.6 | COBRAProtein99 [YALI1D32754g] | -
R98: acyl-CoA oxidase (dodecanoyl-CoA) | lauroyl-CoA + oxygen -> hydrogen peroxide + trans-dodec-2-enoyl-CoA | peroxisome | 1.3.3.6 | COBRAProtein99 [YALI1D32754g] | -
R99: acyl-CoA oxidase (hexacosanoyl-CoA) | oxygen + hexacosanoyl-CoA -> hydrogen peroxide + trans-hexacos-2-enoyl-CoA | peroxisome | 1.3.3.6 | COBRAProtein99 [YALI1D32754g] | -
R102: acyl-CoA oxidase (tetradecanoyl-CoA) | myristoyl-CoA + oxygen -> hydrogen peroxide + trans-tetradec-2-enoyl-CoA | peroxisome | 1.3.3.6 | COBRAProtein99 [YALI1D32754g] | -
R1392: fatty-acyl-CoA synthase (n-C16:0CoA) | 21 H+_p+1 + 14 NADPH + acetyl-CoA + 7 malonyl-CoA -> 7 H2O + 14 NADP(+)_C21H28N7O17P3 + 7 CoA + 7 CO2 + palmitoyl-CoA | cytoplasm | 1.1.1.100, 1.3.1.9, 2.3.1.38, 2.3.1.39, 2.3.1.41, 2.3.1.86, 3.1.2.14, 4.2.1.59 | COBRAProtein878 [YALI1B19844g] and YALI1_B25427g [YALI1B25427g] | -
R1393: fatty-acyl-CoA synthase (n-C18:0CoA) | 24 H+_p+1 + 16 NADPH + acetyl-CoA + 8 malonyl-CoA -> 8 H2O + 16 NADP(+)_C21H28N7O17P3 + 8 CoA + 8 CO2 + stearoyl-CoA | cytoplasm | 1.1.1.100, 1.3.1.9, 2.3.1.38, 2.3.1.39, 2.3.1.41, 2.3.1.86, 3.1.2.14, 4.2.1.59 | COBRAProtein878 [YALI1B19844g] and YALI1_B25427g [YALI1B25427g] and YALI1_C15991g [YALI1C15991g] and COBRAProtein880 [YALI1E27279g] | -
R1445: fatty-acid--CoA ligase (dodecanoate), ER membrane | CoA + ATP + laurate -> diphosphate + lauroyl-CoA + AMP | endosomal membrane | - | YALI1_D22124g [YALI1D22124g] | -
R1446: fatty-acid--CoA ligase (tetradecanoate), ER membrane | CoA + ATP + myristate -> diphosphate + myristoyl-CoA + AMP | endosomal membrane | 6.2.1.3, 6.2.1.- | YALI1_D22124g [YALI1D22124g] | -
R1447: fatty-acid--CoA ligase (hexadecanoate), ER membrane | CoA + ATP + palmitate -> diphosphate + palmitoyl-CoA + AMP | endosomal membrane | 6.2.1.3 | YALI1_D22124g [YALI1D22124g] | -
R1448: fatty-acid--CoA ligase (hexadecenoate), ER membrane | CoA + ATP + palmitoleate -> palmitoleoyl-CoA + diphosphate + AMP | endosomal membrane | - | YALI1_D22124g [YALI1D22124g] | -
R1449: fatty-acid--CoA ligase (octadecanoate), ER membrane | CoA + ATP + stearate -> diphosphate + stearoyl-CoA + AMP | endosomal membrane | 6.2.1.3 | YALI1_D22124g [YALI1D22124g] | -
R1450: fatty-acid--CoA ligase (octadecenoate), ER membrane | CoA + ATP + oleate -> oleoyl-CoA + diphosphate + AMP | endosomal membrane | - | YALI1_D22124g [YALI1D22124g] | -
R1451: fatty-acid--CoA ligase (dodecanoate), lipid particle | CoA + ATP + laurate -> diphosphate + AMP + lauroyl-CoA | lipid particle | - | YALI1_D22124g [YALI1D22124g] | -
R1452: fatty-acid--CoA ligase (tetradecanoate), lipid particle | CoA + ATP + myristate -> diphosphate + AMP + myristoyl-CoA | lipid particle | 6.2.1.3, 6.2.1.- | YALI1_D22124g [YALI1D22124g] | -
R1453: fatty-acid--CoA ligase (hexadecanoate), lipid particle | CoA + ATP + palmitate -> diphosphate + AMP + palmitoyl-CoA | lipid particle | 6.2.1.3 | YALI1_D22124g [YALI1D22124g] | -
R1454: fatty-acid--CoA ligase (hexadecenoate), lipid particle | CoA + ATP + palmitoleate -> diphosphate + AMP + palmitoleoyl-CoA | lipid particle | - | YALI1_D22124g [YALI1D22124g] | -
R1455: fatty-acid--CoA ligase (octadecanoate), lipid particle | CoA + ATP + stearate -> diphosphate + AMP + stearoyl-CoA | lipid particle | 6.2.1.3 | YALI1_D22124g [YALI1D22124g] | -
R1456: fatty-acid--CoA ligase (octadecenoate), lipid particle | CoA + ATP + oleate -> diphosphate + AMP + oleoyl-CoA | lipid particle | - | YALI1_D22124g [YALI1D22124g] | -
R1457: fatty-acid--CoA ligase (hexadecenoate), peroxisome | CoA + ATP + palmitoleate -> AMP + diphosphate + palmitoleoyl-CoA | peroxisome | - | YALI1_E19172g [YALI1E19172g] | -
R1493: acyl-CoA oxidase (palmitoleoyl-CoA) | oxygen + palmitoleoyl-CoA -> hydrogen peroxide + trans-2,cis-9-hexadecadienoyl-CoA | peroxisome | 1.3.3.6 | COBRAProtein308 [YALI1F14495g] or COBRAProtein890 [YALI0D27654g] or YALI1_C32886g [YALI1C32886g] | -
R1511: 2-enoyl-CoA hydratase (3-hydroxy-cis-hexadec-9-enoyl-CoA) | H2O + trans-2,cis-9-hexadecadienoyl-CoA -> (R)-3-hydroxy-cis-hexadec-9-enoyl-CoA | peroxisome | 1.1.1.n12, 4.2.1.119 | YALI1_E18441g [YALI1E18441g] | -
R1528: 3-hydroxyacyl-CoA dehydrogenase (3-oxo-cis-hexadec-9-enoyl-CoA) | NAD + (R)-3-hydroxy-cis-hexadec-9-enoyl-CoA -> H+_p+1 + NADH + 3-oxo-cis-hexadec-9-enoyl-CoA | peroxisome | 1.1.1.n12, 4.2.1.119 | YALI1_E18441g [YALI1E18441g] | -
R1521: 3-hydroxyacyl-CoA dehydrogenase (3-oxohexacosanoyl-CoA) | NAD + (R)-3-hydroxyhexacosanoyl-CoA <-> H+_p+1 + NADH + 3-oxohexacosanoyl-CoA | peroxisome | 1.1.1.n12, 4.2.1.119 | YALI1_E18441g [YALI1E18441g] | -
R1536: acetyl-CoA C-acyltransferase (hexanoyl-CoA) | CoA + 3-oxooctanoyl-CoA + 4 H+_p+1 -> acetyl-CoA + hexanoyl-CoA | peroxisome | 2.3.1.16 | YALI1_E22238g [YALI1E22238g] | -
R1488: acyl-CoA oxidase (hexanoyl-CoA) | oxygen + hexanoyl-CoA -> hydrogen peroxide + trans-hex-2-enoyl-CoA | peroxisome | 1.3.3.6 | COBRAProtein99 [YALI1D32754g] or COBRAProtein890 [YALI0D27654g] or YALI1_C32886g [YALI1C32886g] | -
R1506: 2-enoyl-CoA hydratase (3-hydroxyhexanoyl-CoA) | H2O + trans-hex-2-enoyl-CoA -> (R)-3-hydroxyhexanoyl-CoA | peroxisome | 4.2.1.17, 1.1.1.n12, 4.2.1.119 | YALI1_E18441g [YALI1E18441g] | -
R1523: 3-hydroxyacyl-CoA dehydrogenase (3-oxohexanoyl-CoA) | NAD + (R)-3-hydroxyhexanoyl-CoA -> NADH + 3-oxohexanoyl-CoA | peroxisome | 1.1.1.35, 1.1.1.n12, 4.2.1.119 | YALI1_E18441g [YALI1E18441g] | -
R1535: acetyl-CoA C-acyltransferase (butanoyl-CoA) | CoA + 3-oxohexanoyl-CoA -> acetyl-CoA + butanoyl-CoA | peroxisome | 2.3.1.16 | YALI1_E22238g [YALI1E22238g] | -
R1487: acyl-CoA oxidase (butanoyl-CoA) | oxygen + butanoyl-CoA -> hydrogen peroxide + trans-but-2-enoyl-CoA | peroxisome | 1.3.3.6 | COBRAProtein99 [YALI1D32754g] or COBRAProtein890 [YALI0D27654g] or YALI1_C32886g [YALI1C32886g] | -
R1505: 2-enoyl-CoA hydratase (3-hydroxybutanoyl-CoA) | H2O + trans-but-2-enoyl-CoA -> (R)-3-hydroxybutanoyl-CoA | peroxisome | 4.2.1.17, 1.1.1.n12, 4.2.1.119 | YALI1_E18441g [YALI1E18441g] | -
R1522: 3-hydroxyacyl-CoA dehydrogenase (3-oxobutanoyl-CoA) | NAD + (R)-3-hydroxybutanoyl-CoA -> NADH + acetoacetyl-CoA | peroxisome | 1.1.1.35, 1.1.1.n12, 4.2.1.119 | YALI1_E18441g [YALI1E18441g] | -
R1534: acetyl-CoA C-acyltransferase (acetyl-CoA) | CoA + acetoacetyl-CoA -> 2 acetyl-CoA | peroxisome | 2.3.1.16 | YALI1_E22238g [YALI1E22238g] | -
R1554: 2,4-dienoyl-CoA reductase (trans-2,trans-4-dodecadienoyl-CoA) | H+_p+1 + NADPH + trans-2,trans-4-dodecadienoyl-CoA -> NADP(+)_C21H28N7O17P3 + trans-dodec-3-enoyl-CoA | peroxisome | 1.3.1.124 | YALI1_C04067g [YALI1C04067g] or YALI1_D02000g [YALI1D02000g] or YALI1_E17355g [YALI1E17355g] | -
R1548: delta3,delta2-enoyl-CoA isomerase (trans-dodec-3-enoyl-CoA) | trans-dodec-3-enoyl-CoA -> trans-dodec-2-enoyl-CoA | peroxisome | 4.2.1.17 | YALI1_B14044g [YALI1B14044g] | -
R1555: 2,4-dienoyl-CoA reductase (trans-2,trans-4-tetradecadienoyl-CoA) | H+_p+1 + NADPH + trans-2,trans-4-tetradecadienoyl-CoA -> NADP(+)_C21H28N7O17P3 + trans-tetradec-3-enoyl-CoA | peroxisome | 1.3.1.124 | YALI1_C04067g [YALI1C04067g] or YALI1_D02000g [YALI1D02000g] or YALI1_E17355g [YALI1E17355g] | -
R1551: delta3,delta2-enoyl-CoA isomerase (trans-tetradec-3-enoyl-CoA) | trans-tetradec-3-enoyl-CoA -> trans-tetradec-2-enoyl-CoA | peroxisome | 4.2.1.17 | YALI1_B14044g [YALI1B14044g] | -
R80: acetyl-CoA C-acyltransferase (tetracosanoyl-CoA) | CoA + 3-oxohexacosanoyl-CoA -> acetyl-CoA + tetracosanoyl-CoA | peroxisome | 2.3.1.16 | YALI1_E22238g [YALI1E22238g] | -
R1492: acyl-CoA oxidase (tetracosanoyl-CoA) | tetracosanoyl-CoA + oxygen -> hydrogen peroxide + trans-tetracos-2-enoyl-CoA | peroxisome | 1.3.3.6 | COBRAProtein308 [YALI1F14495g] or COBRAProtein890 [YALI0D27654g] or YALI1_C32886g [YALI1C32886g] | -
R1510: 2-enoyl-CoA hydratase (3-hydroxytetracosanoyl-CoA) | H2O + trans-tetracos-2-enoyl-CoA -> (R)-3-hydroxytetracosanoyl-CoA | peroxisome | 4.2.1.17, 1.1.1.n12, 4.2.1.119, 4.2.1.134 | YALI1_E18441g [YALI1E18441g] or YALI1_F15781g [YALI1F15781g] | -
R1527: 3-hydroxyacyl-CoA dehydrogenase (3-oxotetracosanoyl-CoA) | NAD + (R)-3-hydroxytetracosanoyl-CoA -> H+_p+1 + NADH + 3-oxotetracosanoyl-CoA | peroxisome | 1.1.1.35, 1.1.1.n12, 4.2.1.119 | YALI1_E18441g [YALI1E18441g] | -
R1539: acetyl-CoA C-acyltransferase (docosanoyl-CoA) | CoA + 3-oxotetracosanoyl-CoA -> acetyl-CoA + docosanoyl-CoA | peroxisome | 2.3.1.16 | YALI1_E22238g [YALI1E22238g] | -
R1491: acyl-CoA oxidase (docosanoyl-CoA) | oxygen + docosanoyl-CoA -> hydrogen peroxide + trans-docos-2-enoyl-CoA | peroxisome | 1.3.3.6 | COBRAProtein308 [YALI1F14495g] or COBRAProtein890 [YALI0D27654g] or YALI1_C32886g [YALI1C32886g] | -
R1509: 2-enoyl-CoA hydratase (3-hydroxydocosanoyl-CoA) | H2O + trans-docos-2-enoyl-CoA -> (R)-3-hydroxydocosanoyl-CoA | peroxisome | 4.2.1.17, 1.1.1.n12, 4.2.1.119, 4.2.1.134 | YALI1_E18441g [YALI1E18441g] or YALI1_F15781g [YALI1F15781g] | -
R1526: 3-hydroxyacyl-CoA dehydrogenase (3-oxodocosanoyl-CoA) | NAD + (R)-3-hydroxydocosanoyl-CoA -> H+_p+1 + NADH + 3-oxodocosanoyl-CoA | peroxisome | 1.1.1.35, 1.1.1.n12, 4.2.1.119 | YALI1_E18441g [YALI1E18441g] | -
R1538: acetyl-CoA C-acyltransferase (icosanoyl-CoA) | CoA + 3-oxodocosanoyl-CoA -> acetyl-CoA + icosanoyl-CoA | peroxisome | 2.3.1.16 | YALI1_E22238g [YALI1E22238g] | -
R1490: acyl-CoA oxidase (icosanoyl-CoA) | oxygen + icosanoyl-CoA -> hydrogen peroxide + trans-icos-2-enoyl-CoA | peroxisome | 1.3.3.6 | COBRAProtein308 [YALI1F14495g] or COBRAProtein890 [YALI0D27654g] or YALI1_C32886g [YALI1C32886g] | -
R1508: 2-enoyl-CoA hydratase (3-hydroxyicosanoyl-CoA) | H2O + trans-icos-2-enoyl-CoA -> (R)-3-hydroxyicosanoyl-CoA | peroxisome | 4.2.1.17, 1.1.1.n12, 4.2.1.119, 4.2.1.134 | YALI1_E18441g [YALI1E18441g] or YALI1_F15781g [YALI1F15781g] | -
R1525: 3-hydroxyacyl-CoA dehydrogenase (3-oxoicosanoyl-CoA) | NAD + (R)-3-hydroxyicosanoyl-CoA -> H+_p+1 + NADH + 3-oxoicosanoyl-CoA | peroxisome | 1.1.1.35, 1.1.1.n12, 4.2.1.119 | YALI1_E18441g [YALI1E18441g] | -
R1537: acetyl-CoA C-acyltransferase (stearoyl-CoA) | CoA + 3-oxoicosanoyl-CoA -> acetyl-CoA + stearoyl-CoA | peroxisome | 2.3.1.16 | YALI1_E22238g [YALI1E22238g] | -
R101: acyl-CoA oxidase (octadecanoyl-CoA) | oxygen + stearoyl-CoA -> hydrogen peroxide + trans-octadec-2-enoyl-CoA | peroxisome | 1.3.3.6 | COBRAProtein99 [YALI1D32754g] | -
R1540: acetyl-CoA C-acyltransferase (cis-tetradec-7-enoyl-CoA) | CoA + 3-oxo-cis-hexadec-9-enoyl-CoA -> acetyl-CoA + cis-tetradec-7-enoyl-CoA | peroxisome | 2.3.1.16 | YALI1_E22238g [YALI1E22238g] | -
R1494: acyl-CoA oxidase (cis-tetradec-7-enoyl-CoA) | oxygen + cis-tetradec-7-enoyl-CoA -> hydrogen peroxide + trans-2,cis-7-tetradecadienoyl-CoA | peroxisome | 1.3.3.6 | COBRAProtein308 [YALI1F14495g] or COBRAProtein890 [YALI0D27654g] or YALI1_C32886g [YALI1C32886g] | -
R1512: 2-enoyl-CoA hydratase (3-hydroxy-cis-tetradec-7-enoyl-CoA) | H2O + trans-2,cis-7-tetradecadienoyl-CoA -> (R)-3-hydroxy-cis-tetradec-7-enoyl-CoA | peroxisome | 1.1.1.n12, 4.2.1.119 | YALI1_E18441g [YALI1E18441g] | -
R1529: 3-hydroxyacyl-CoA dehydrogenase (3-oxo-cis-tetradec-7-enoyl-CoA) | NAD + (R)-3-hydroxy-cis-tetradec-7-enoyl-CoA -> H+_p+1 + NADH + 3-oxo-cis-tetradec-7-enoyl-CoA | peroxisome | 1.1.1.n12, 4.2.1.119 | YALI1_E18441g [YALI1E18441g] | -
R1541: acetyl-CoA C-acyltransferase (cis-dodec-5-enoyl-CoA) | CoA + 3-oxo-cis-tetradec-7-enoyl-CoA -> acetyl-CoA + cis-dodec-5-enoyl-CoA | peroxisome | 2.3.1.16 | YALI1_E22238g [YALI1E22238g] | -
R1495: acyl-CoA oxidase (cis-dodec-5-enoyl-CoA) | oxygen + cis-dodec-5-enoyl-CoA -> hydrogen peroxide + trans-2,cis-5-dodecadienoyl-CoA | peroxisome | 1.3.3.6 | COBRAProtein308 [YALI1F14495g] or COBRAProtein890 [YALI0D27654g] or YALI1_C32886g [YALI1C32886g] | -
R1513: 2-enoyl-CoA hydratase (3-hydroxy-cis-dodec-5-enoyl-CoA) | H2O + trans-2,cis-5-dodecadienoyl-CoA -> (R)-3-hydroxy-cis-dodec-5-enoyl-CoA | peroxisome | 1.1.1.n12, 4.2.1.119 | YALI1_E18441g [YALI1E18441g] | -
R1530: 3-hydroxyacyl-CoA dehydrogenase (3-oxo-cis-dodec-5-enoyl-CoA) | NAD + (R)-3-hydroxy-cis-dodec-5-enoyl-CoA -> H+_p+1 + NADH + 3-oxo-cis-dodec-5-enoyl-CoA | peroxisome | 1.1.1.n12, 4.2.1.119 | YALI1_E18441g [YALI1E18441g] | -
R1542: acetyl-CoA C-acyltransferase (cis-dec-3-enoyl-CoA) | CoA + 3-oxo-cis-dodec-5-enoyl-CoA -> acetyl-CoA + cis-dec-3-enoyl-CoA | peroxisome | 2.3.1.16 | YALI1_E22238g [YALI1E22238g] | -
R1546: delta3,delta2-enoyl-CoA isomerase (cis-dec-3-enoyl-CoA) | cis-dec-3-enoyl-CoA -> trans-dec-2-enoyl-CoA | peroxisome | 4.2.1.17 | YALI1_B14044g [YALI1B14044g] | -
R1547: delta3,delta2-enoyl-CoA isomerase (trans-2,cis-5-dodecadienoyl-CoA) | trans-2,cis-5-dodecadienoyl-CoA -> trans-3,cis-5-dodecadienoyl-CoA | peroxisome | 4.2.1.17 | YALI1_B14044g [YALI1B14044g] | -
R1552: delta(3,5)-delta(2,4)-dienoyl-CoA isomerase (trans-3,cis-5-dodecadienoyl-CoA) | trans-3,cis-5-dodecadienoyl-CoA -> trans-2,trans-4-dodecadienoyl-CoA | peroxisome | 4.2.1.17 | YALI1_B14044g [YALI1B14044g] | -
R1458: fatty-acid--CoA ligase (octadecanoate), peroxisome | CoA + ATP + stearate -> stearoyl-CoA + AMP + diphosphate | peroxisome | 6.2.1.3 | YALI1_E19172g [YALI1E19172g] | -
R1459: fatty-acid--CoA ligase (octadecenoate), peroxisome | CoA + ATP + oleate -> AMP + diphosphate + oleoyl-CoA | peroxisome | - | YALI1_E19172g [YALI1E19172g] | -
R1496: acyl-CoA oxidase (oleoyl-CoA) | oxygen + oleoyl-CoA -> hydrogen peroxide + trans-2,cis-9-octadecadienoyl-CoA | peroxisome | 1.3.3.6 | COBRAProtein308 [YALI1F14495g] or COBRAProtein890 [YALI0D27654g] or YALI1_C32886g [YALI1C32886g] | -
R1514: 2-enoyl-CoA hydratase (3-hydroxy-cis-octadec-9-enoyl-CoA) | H2O + trans-2,cis-9-octadecadienoyl-CoA -> (R)-3-hydroxy-cis-octadec-9-enoyl-CoA | peroxisome | 1.1.1.n12, 4.2.1.119 | YALI1_E18441g [YALI1E18441g] | -
R1531: 3-hydroxyacyl-CoA dehydrogenase (3-oxo-cis-octadec-9-enoyl-CoA) | NAD + (R)-3-hydroxy-cis-octadec-9-enoyl-CoA -> H+_p+1 + NADH + 3-oxo-cis-octadec-9-enoyl-CoA | peroxisome | 1.1.1.n12, 4.2.1.119 | YALI1_E18441g [YALI1E18441g] | -
R1543: acetyl-CoA C-acyltransferase (cis-hexadec-7-enoyl-CoA) | CoA + 3-oxo-cis-octadec-9-enoyl-CoA -> acetyl-CoA + cis-hexadec-7-enoyl-CoA | peroxisome | 2.3.1.16 | YALI1_E22238g [YALI1E22238g] | -
R1497: acyl-CoA oxidase (cis-hexadec-7-enoyl-CoA) | oxygen + cis-hexadec-7-enoyl-CoA -> hydrogen peroxide + trans-2,cis-7-hexadecadienoyl-CoA | peroxisome | 1.3.3.6 | COBRAProtein308 [YALI1F14495g] or COBRAProtein890 [YALI0D27654g] or YALI1_C32886g [YALI1C32886g] | -
R1515: 2-enoyl-CoA hydratase (3-hydroxy-cis-hexadec-7-enoyl-CoA) | H2O + trans-2,cis-7-hexadecadienoyl-CoA -> (R)-3-hydroxy-cis-hexadec-7-enoyl-CoA | peroxisome | 1.1.1.n12, 4.2.1.119 | YALI1_E18441g [YALI1E18441g] | -
R1532: 3-hydroxyacyl-CoA dehydrogenase (3-oxo-cis-hexadec-7-enoyl-CoA) | NAD + (R)-3-hydroxy-cis-hexadec-7-enoyl-CoA -> H+_p+1 + NADH + 3-oxo-cis-hexadec-7-enoyl-CoA | peroxisome | 1.1.1.n12, 4.2.1.119 | YALI1_E18441g [YALI1E18441g] | -
R1544: acetyl-CoA C-acyltransferase (cis-tetradec-5-enoyl-CoA) | CoA + 3-oxo-cis-hexadec-7-enoyl-CoA -> acetyl-CoA + cis-tetradec-5-enoyl-CoA | peroxisome | 2.3.1.16 | YALI1_E22238g [YALI1E22238g] | -
R1498: acyl-CoA oxidase (cis-tetradec-5-enoyl-CoA) | oxygen + cis-tetradec-5-enoyl-CoA -> hydrogen peroxide + trans-2,cis-5-tetradecadienoyl-CoA | peroxisome | 1.3.3.6 | COBRAProtein308 [YALI1F14495g] or COBRAProtein890 [YALI0D27654g] or YALI1_C32886g [YALI1C32886g] | -
R1516: 2-enoyl-CoA hydratase (3-hydroxy-cis-tetradec-5-enoyl-CoA) | H2O + trans-2,cis-5-tetradecadienoyl-CoA -> (R)-3-hydroxy-cis-tetradec-5-enoyl-CoA | peroxisome | 1.1.1.n12, 4.2.1.119 | YALI1_E18441g [YALI1E18441g] | -
R1533: 3-hydroxyacyl-CoA dehydrogenase (3-oxo-cis-tetradec-5-enoyl-CoA) | NAD + (R)-3-hydroxy-cis-tetradec-5-enoyl-CoA -> H+_p+1 + NADH + 3-oxo-cis-tetradec-5-enoyl-CoA | peroxisome | 1.1.1.n12, 4.2.1.119 | YALI1_E18441g [YALI1E18441g] | -
R1545: acetyl-CoA C-acyltransferase (cis-dodec-3-enoyl-CoA) | CoA + 3-oxo-cis-tetradec-5-enoyl-CoA -> acetyl-CoA + cis-dodec-3-enoyl-CoA | peroxisome | 2.3.1.16 | YALI1_E22238g [YALI1E22238g] | -
R1549: delta3,delta2-enoyl-CoA isomerase (cis-dodec-3-enoyl-CoA) | cis-dodec-3-enoyl-CoA -> trans-dodec-2-enoyl-CoA | peroxisome | 4.2.1.17 | YALI1_B14044g [YALI1B14044g] | -
R1550: delta3,delta2-enoyl-CoA isomerase (trans-2,cis-5-tetradecadienoyl-CoA) | trans-2,cis-5-tetradecadienoyl-CoA -> trans-3,cis-5-tetradecadienoyl-CoA | peroxisome | 4.2.1.17 | YALI1_B14044g [YALI1B14044g] | -
R1553: delta(3,5)-delta(2,4)-dienoyl-CoA isomerase (trans-3,cis-5-tetradecadienoyl-CoA) | trans-3,cis-5-tetradecadienoyl-CoA -> trans-2,trans-4-tetradecadienoyl-CoA | peroxisome | 4.2.1.17 | YALI1_B14044g [YALI1B14044g] | -
R1460: fatty-acid--CoA ligase (arachidate), cell envelope | ATP + CoA + arachidate -> AMP + diphosphate + icosanoyl-CoA | endosome | 6.2.1.3 | YALI1_D22124g [YALI1D22124g] | -
R1461: fatty-acid--CoA ligase (behenate), cell envelope | ATP + CoA + behenate -> AMP + diphosphate + docosanoyl-CoA | endosome | - | YALI1_D22124g [YALI1D22124g] | -
R1462: fatty-acid--CoA ligase (lignoceric acid), cell envelope | ATP + CoA + lignoceric acid -> AMP + diphosphate + tetracosanoyl-CoA | endosome | - | YALI1_D22124g [YALI1D22124g] | -
R1463: fatty-acid--CoA ligase (cerotic acid), cell envelope | ATP + CoA + cerotic acid -> AMP + diphosphate + hexacosanoyl-CoA | endosome | - | YALI1_D22124g [YALI1D22124g] | -
R1464: fatty-acid--CoA ligase (behenate), ER membrane | CoA + ATP + behenate -> diphosphate + docosanoyl-CoA + AMP | endosomal membrane | - | YALI1_D22124g [YALI1D22124g] | -
R1465: fatty-acid--CoA ligase (lignoceric acid), ER membrane | CoA + ATP + lignoceric acid -> diphosphate + tetracosanoyl-CoA + AMP | endosomal membrane | - | YALI1_D22124g [YALI1D22124g] | -
R1466: fatty-acid--CoA ligase (cerotic acid), ER membrane | CoA + ATP + cerotic acid -> diphosphate + hexacosanoyl-CoA + AMP | endosomal membrane | - | YALI1_D22124g [YALI1D22124g] | -
R1467: fatty-acid--CoA ligase (behenate), lipid particle | CoA + ATP + behenate -> diphosphate + AMP + docosanoyl-CoA | lipid particle | - | YALI1_D22124g [YALI1D22124g] | -
R1468: fatty-acid--CoA ligase (lignoceric acid), lipid particle | CoA + ATP + lignoceric acid -> diphosphate + AMP + tetracosanoyl-CoA | lipid particle | - | YALI1_D22124g [YALI1D22124g] | -
R1469: fatty-acid--CoA ligase (cerotic acid), lipid particle | CoA + ATP + cerotic acid -> diphosphate + AMP + hexacosanoyl-CoA | lipid particle | - | YALI1_D22124g [YALI1D22124g] | -
R1489: acyl-CoA oxidase (octanoyl-CoA) | octanoyl-CoA + oxygen -> hydrogen peroxide + trans-oct-2-enoyl-CoA | peroxisome | 1.3.3.6 | COBRAProtein99 [YALI1D32754g] or COBRAProtein890 [YALI0D27654g] or YALI1_C32886g [YALI1C32886g] | -
R1507: 2-enoyl-CoA hydratase (3-hydroxyoctanoyl-CoA) | H2O + trans-oct-2-enoyl-CoA -> (R)-3-hydroxyoctanoyl-CoA | peroxisome | 4.2.1.17, 1.1.1.n12, 4.2.1.119 | YALI1_E18441g [YALI1E18441g] | -
R1524: 3-hydroxyacyl-CoA dehydrogenase (3-oxooctanoyl-CoA) | NAD + (R)-3-hydroxyoctanoyl-CoA -> 4 H+_p+1 + NADH + 3-oxooctanoyl-CoA | peroxisome | 1.1.1.35, 1.1.1.n12, 4.2.1.119 | YALI1_E18441g [YALI1E18441g] | -
R1976: glutaryl-CoA dehydrogenase | FAD + glutaryl-CoA -> CO2 + FADH2 + crotonoyl-CoA | mitochondria | 1.8.1.4, 2.3.1.61 | COBRAProtein548 [YALI1E39693g] and YALI1_E20192g [YALI1E20192g] and YALI1_D26360g [YALI1D26360g] | -

Genes: YALI1_E22238g, COBRAProtein99, COBRAProtein878, YALI1_B25427g, YALI1_C15991g, COBRAProtein880, YALI1_D22124g, YALI1_E19172g, COBRAProtein890, YALI1_C32886g, COBRAProtein308, YALI1_E18441g, YALI1_F15781g, YALI1_B14044g, YALI1_C04067g, YALI1_D02000g, YALI1_E17355g, COBRAProtein548, YALI1_E20192g, YALI1_D26360g